Tyrosine metabolism in Anaplasma phagocytophilum str. HGE2
Subsystem of 1359159.3 (emmamglass/Bacterial_Pathogens_GENRE_Database), a genome-scale metabolic model of Anaplasma phagocytophilum str. HGE2. It holds 8 reactions and 2 genes.
The model file names no subsystems; reactions are grouped by the subsystem or pathway that their identifiers have in BiGG, VMH, KEGG or MetaCyc, so a group may be only a fragment of its pathway.
Gene identifiers with a prefix, such as halc:EY643_07630, appear to be sequence matches in KEGG and can belong to other species.

reaction | equation | compartment | EC | gene rule | PMID
Adrenaline Oxidase | L-Adrenaline + H2O + O2 -> 3,4-Dihydroxymandelaldehyde + H2O2 + Methanamine | cytosol | 1.4.3.4 | halc:EY643_07630 | -
3,4-Dihydroxyphenylglycolaldehyde Reductase | NADH + H+ + 3,4-Dihydroxymandelaldehyde <-> 3,4-Dihydroxyphenylethyleneglycol + NAD | cytosol | 1.1.1.1 | soh:D1869_14695 | -
Normetanephrine Oxidase | L-Normetanephrine + H2O + O2 -> 3-Methoxy-4-hydroxyphenylglycolaldehyde + NH3 + H2O2 | cytosol | 1.4.3.4 | halc:EY643_07630 | -
4-(2-Aminoethyl)-1,2-benzenediol:oxygen | Dopamine + H2O + O2 -> Protocatechuatealdehyde + NH3 + H2O2 | cytosol | 1.4.3.21, 1.4.3.4, 1.4.3.6 | halc:EY643_07630 | -
Tyramine:oxygen oxidoreductase(deaminating)(flavin-containing) | Tyramine + H2O + O2 -> 4-Hydroxyphenylacetaldehyde + NH3 + H2O2 | cytosol | 1.4.3.21, 1.4.3.4, 1.4.3.6 | halc:EY643_07630 | -
Metanephrine Oxidase | L-Metanephrine + H2O + O2 -> H2O2 + Methanamine + 3-Methoxy-4-hydroxyphenylglycolaldehyde | cytosol | 1.4.3.4 | halc:EY643_07630 | -
3-Methoxytyramine:Oxygen Oxidoreductase (Deaminating) (Copper-Containing) | 3-Methoxytyramine + H2O + O2 -> 3-Methoxy-4-hydroxyphenylacetaldehyde + NH3 + H2O2 | cytosol | 1.4.3.4 | halc:EY643_07630 | -
Noradrenaline Oxidase | Arterenol + H2O + O2 -> NH3 + H2O2 + 3,4-Dihydroxymandelaldehyde | cytosol | 1.4.3.4 | halc:EY643_07630 | -